Methionine and cysteine metabolism in Staphylococcus sciuri subsp sciuri Z8
Subsystem of AGORA2 Staphylococcus sciuri subsp sciuri Z8, a genome-scale metabolic model of Staphylococcus sciuri subsp sciuri Z8, version 2.01. It holds 27 reactions and 24 genes.

1. homoserine O-trans-acetylase, EC 2.3.1.31
   Acetyl-CoA + L-homoserine <-> O-Acetyl-L-homoserine + Coenzyme A  (cytosol)
   Genes: g.244081.CDS.1856 or g.244081.CDS.782

2. O-acetylhomoserine (thiol)-lyase, EC 2.5.1.49
   O-Acetyl-L-homoserine + Hydrogen sulfide -> Acetate + proton + L-homocysteine  (cytosol)
   Genes: g.244081.CDS.791 or g.244081.CDS.936

3. O-Acetyl-L-homoserine acetate-lyase, EC 2.5.1.49
   O-Acetyl-L-homoserine + Reduced thioredoxin + thiosulfate(2-) <-> Acetate + proton + L-homocysteine + Sulfite + Oxidized thioredoxin  (cytosol)
   Genes: g.244081.CDS.791 or g.244081.CDS.936

4. cysteine synthase (Thiosulfate), EC 2.5.1.47
   O-Acetyl-L-serine + Reduced thioredoxin + thiosulfate(2-) <-> Acetate + L-cysteine + proton + Sulfite + Oxidized thioredoxin  (cytosol)
   Genes: g.244081.CDS.1038

5. Cysteine Desulfhydrase, EC 4.4.1.1
   L-cysteine + Water -> Hydrogen sulfide + Ammonium + Pyruvate  (cytosol)
   Genes: g.244081.CDS.840 or g.244081.CDS.1024

6. cysteine synthase, EC 2.5.1.47
   O-Acetyl-L-serine + Hydrogen sulfide -> Acetate + L-cysteine + proton  (cytosol)
   Genes: g.244081.CDS.1038

7. O-Acetyl-L-homoserine succinate-lyase (adding cysteine), EC 2.5.1.48
   O-Acetyl-L-homoserine + L-cysteine -> Acetate + L-cystathionine + proton  (cytosol)
   Genes: g.244081.CDS.1952

8. Cystathionine G-Lyase, EC 4.4.1.1
   L-cystathionine + Water -> 2-Oxobutanoate + L-cysteine + Ammonium  (cytosol)
   Genes: g.244081.CDS.840

9. O-succinylhomoserine lyase reversible, EC 4.2.99.9
   L-cysteine + O-Succinyl-L-homoserine <-> L-cystathionine + proton + Succinate  (cytosol)
   Genes: g.244081.CDS.1952

10. cystathionine b-lyase, EC 4.4.1.8
   L-cystathionine + Water -> L-homocysteine + Ammonium + Pyruvate  (cytosol)
   Genes: g.244081.CDS.1024

11. Adenosylhomocysteinase, EC 3.3.1.1
   S-Adenosyl-L-homocysteine + Water <-> Adenosine + L-homocysteine  (cytosol)
   Genes: g.244081.CDS.2065

12. Cystathionine Beta-Synthase, EC 4.2.1.22
   L-homocysteine + L-serine -> L-cystathionine + Water  (cytosol)
   Genes: g.244081.CDS.632 or g.244081.CDS.632

13. homocysteine S-methyltransferase, EC 2.1.1.10
   S-Adenosyl-L-methionine + L-homocysteine -> S-Adenosyl-L-homocysteine + proton + L-methionine  (cytosol)
   Genes: g.244081.CDS.785

14. Methyltransferase, EC 2.1.1.-
   5 Methyltetrahydropteroyltri L glutamate + S-Adenosyl-L-homocysteine + proton <-> S-Adenosyl-L-methionine + Tetrahydropteroyltri L glutamate  (cytosol)
   Genes: g.244081.CDS.1004

15. S-adenosylhomocysteine nucleosidase reversible, EC 3.2.2.9
   S-Adenosyl-L-homocysteine + Water <-> Adenine + S-Ribosyl-L-homocysteine  (cytosol)
   Genes: g.244081.CDS.448 and g.244081.CDS.448

16. S-ribosylhomocysteine cleavage enzyme, EC 4.4.1.21
   S-Ribosyl-L-homocysteine -> 4,5-dihydroxy-2,3-pentanedione + L-homocysteine  (cytosol)
   Genes: g.244081.CDS.67

17. Homocysteine Methyltransferase, EC 2.1.1.10
   L-homocysteine + S-Methyl-L-methionine -> proton + 2 L-methionine  (cytosol)
   Genes: g.244081.CDS.785

18. Methionine Adenosyltransferase, EC 2.5.1.6
   ATP + Water + L-methionine -> S-Adenosyl-L-methionine + hydrogenphosphate + Diphosphate  (cytosol)
   Genes: g.244081.CDS.1341

19. L-methionine-S-oxide reductase, reversible, EC 1.8.4.13, 1.8.4.14
   L-Methionine Sulfoxide + Reduced thioredoxin <-> Water + L-methionine + Oxidized thioredoxin  (cytosol)
   Genes: g.244081.CDS.2229 or g.244081.CDS.1261 or g.244081.CDS.1153

20. 5 methyltetrahydropteroyltriglutamate homocysteine S methyltransferase, EC 2.1.1.14
   5 Methyltetrahydropteroyltri L glutamate + L-homocysteine -> L-methionine + Tetrahydropteroyltri L glutamate  (cytosol)
   Genes: g.244081.CDS.1004

21. O-succinylhomoserine lyase (H2S), irreversible, EC 4.2.99.9
   Hydrogen sulfide + O-Succinyl-L-homoserine -> proton + L-homocysteine + Succinate  (cytosol)
   Genes: g.244081.CDS.936 or g.244081.CDS.791

22. 3-Mercaptolactate:NAD+ Oxidoreductase, EC 1.1.1.27
   3-Mercaptolactate + Nicotinamide adenine dinucleotide <-> proton + 3-mercaptopyruvate + Nicotinamide adenine dinucleotide - reduced  (cytosol)
   Genes: g.244081.CDS.1494

23. 3-Mercaptopyruvate Sulfurtransferase, EC 2.8.1.2
   hydrogen cyanide + 3-mercaptopyruvate -> proton + Pyruvate + thiocyanate  (cytosol)
   Genes: g.244081.CDS.2537

24. RE3009C
   Phosphoadenosine phosphosulfate + Reduced thioredoxin -> 2 proton + adenosine 3,5-bismonophosphate(4-) + Sulfite + Oxidized thioredoxin  (cytosol)
   Genes: g.244081.CDS.2303 and g.244081.CDS.2303

25. Serine acetyltransferase (EC 2.3.1.30)
   Acetyl-CoA + L-serine -> O-Acetyl-L-serine + Coenzyme A  (cytosol)
   Genes: g.244081.CDS.59

26. O-succinylhomoserine lyase (elimination)
   Water + O-Succinyl-L-homoserine -> 2-Oxobutanoate + proton + Ammonium + Succinate  (cytosol)
   Genes: g.244081.CDS.1952

27. L-Serine Ammonia-Lyase Ec:4.3.1.17
   L-serine -> Ammonium + Pyruvate  (cytosol)
   Genes: g.244081.CDS.652 and g.244081.CDS.764

Genes: g.244081.CDS.1004, g.244081.CDS.2065, g.244081.CDS.448, g.244081.CDS.791, g.244081.CDS.936, g.244081.CDS.840, g.244081.CDS.1024, g.244081.CDS.1038, g.244081.CDS.632, g.244081.CDS.785, g.244081.CDS.1856, g.244081.CDS.782, g.244081.CDS.1494, g.244081.CDS.2537, g.244081.CDS.1341, g.244081.CDS.1952, g.244081.CDS.2229, g.244081.CDS.1261, g.244081.CDS.1153, g.244081.CDS.2303, g.244081.CDS.67, g.244081.CDS.59, g.244081.CDS.652, g.244081.CDS.764